Folate transport and metabolism - Prochlorococcus marinus MIT 9313
KEGG pathway pmt04981
Organism: Prochlorococcus marinus MIT 9313 (Prokaryotes > Bacteria > Cyanobacteriota > Prochlorococcus)
Derived from the reference map by orthology, which does not show that the pathway is active here.
Class: Organismal Systems > Digestive system

Genes
* PMT_1138: conserved hypothetical protein [K01934; EC 6.3.3.2]
* PMT_1847: Serine hydroxymethyltransferase (SHMT) [K00600; EC 2.1.2.1]
* PMT_0729: putative methionine synthase [K00548; EC 2.1.1.13]
